One subsystem of Gut microbiome atlas model msp_0416, a genome-scale metabolic model of [Bacteroides] sp. CAG:709 (metagenomic species pangenome msp_0416): 10 reactions.
The model file names no subsystems; reactions are grouped by the subsystem or pathway that their identifiers have in BiGG, VMH, KEGG or MetaCyc, so a group may be only a fragment of its pathway.

- NAD + CoA + Acetaldehyde -> NADH + Acetyl-CoA + H+ in the cytosol. acetaldehyde:NAD+ oxidoreductase (CoA-acetylating) (EC 1.2.1.10), no gene assigned.
- 2-Oxoglutarate + L-Phenylalanine <-> L-Glutamate + Phenylpyruvate in the cytosol. L-Phenylalanine:2-oxoglutarate aminotransferase (EC 2.6.1.1, 2.6.1.1, 2.6.1.9, 2.6.1.5, 2.6.1.57, 2.6.1.58, 2.6.1.9), no gene assigned.
- 2-Oxoglutarate + D-Phenylalanine <-> Phenylpyruvate + D-Glutamate in the cytosol. D-Phenylalanine:2-oxoglutarate aminotransferase (EC 2.6.1.21), no gene assigned.
- Pyruvate + Acetaldehyde <-> 4-Hydroxy-2-oxovalerate in the cytosol. 4-hydroxy-2-oxopentanoate pyruvate-lyase (EC 4.1.3.39), no gene assigned.
- H2O + Hippurate <-> Glycine + Benzoate in the cytosol. N-Benzoylglycine amidohydrolase (EC 3.5.1.32), no gene assigned.
- S-Adenosyl-L-methionine + Caffeoyl-CoA -> S-Adenosyl-homocysteine + H+ + Feruloyl-CoA in the cytosol. S-Adenosyl-L-methionine:caffeoyl-CoA 3-O-methyltransferase (EC 2.1.1.104), no gene assigned.
- NADH + H+ + (E)-Cinnamate -> NAD + Phenylpropanoate in the cytosol. Phenylpropanoate:NAD+ delta2-oxidoreductase (EC 1.3.1.31), no gene assigned.
- ATP + CoA + PACT -> PPi + AMP + Phenylacetyl-CoA in the cytosol. Phenylacetate:CoA ligase (EC 6.2.1.30), no gene assigned.
- H2O + Oxopent-4-enoate -> 4-Hydroxy-2-oxovalerate in the cytosol. 2-oxopent-4-enoate hydratase (EC 4.2.1.80), no gene assigned.
- NADH + H+ + 3-Oxoadipyl-CoA -> NAD + (3S)-3-Hydroxyadipyl-CoA in the cytosol. (S)-3-hydroxyacyl-CoA:NAD+ oxidoreductase (EC 1.1.1.35), no gene assigned.

Subsystem: Phenylalanine metabolism